One subsystem of iPAE1146_1 (CMMrB/MetabolicNetworkCCBH4851), a genome-scale metabolic model of Pseudomonas aeruginosa PAO1: 16 reactions and 18 genes.

- NAD + D-Malate => NADH + CO2 + Pyruvate in the cytoplasm. D-malate dehydrogenase (NAD) (EC 1.1.1.83), encoded by leuB.
- (S)-3-Hydroxybutyryl-CoA + NADP <=> H+ + Acetoacetyl-CoA + NADPH in the cytoplasm. (S)-3-Hydroxybutanoyl-CoA:NADP+ oxidoreductase (EC 1.1.1.157), encoded by prpC.
- Succinyl-CoA + Acetoacetate <=> Acetoacetyl-CoA + Succinate in the cytoplasm. 3-oxoacid CoA-transferase (Succinyl-CoA: acetoacetate) (EC 2.8.3.5), encoded by dhcA.
- FAD + Succinate => FADH2 + Fumarate in the cytoplasm. succinate dehydrogenase (EC 1.3.99.1), encoded by sdhC and sdhD and sdhA and sdhB.
- NAD + (R)-3-Hydroxybutanoate <=> NADH + H+ + Acetoacetate in the cytoplasm. 3-hydroxybutyrate dehydrogenase (EC 1.1.1.30), encoded by bdhA.
- H+ + CoA + ATP + Acetoacetate => Acetoacetyl-CoA + PPi + AMP in the cytoplasm. acetoacetyl-CoAsynthetase (EC 6.2.1.16), encoded by PA1997.
- HMG-CoA <=> Acetyl-CoA + Acetoacetate in the cytoplasm. hydroxymethylglutaryl-CoA lyase (EC 4.1.3.4), encoded by liuE.
- NAD + BDOH <=> NADH + H+ + ACTN in the cytoplasm. (R,R)-butanediol dehydrogenase (EC 1.1.1.4), encoded by PA4153.
- NAD + (S,S)-2,3-Butanediol <=> NADH + H+ + ACTN in the cytoplasm. 2,3-butanediol dehydrogenase (EC 1.1.1.76), encoded by PA4153.
- NAD + (S,S)-2,3-Butanediol <=> NADH + H+ + (S)-Acetoin in the cytoplasm. 2,3-butanediol dehydrogenase, encoded by PA4153.
- Butyryl-CoA + NAD => Crotonyl-CoA + NADH + H+ in the cytoplasm. acyl-CoA dehydrogenase (butanoyl-CoA) (EC 1.3.1.44, 1.3.99.2), no gene assigned.
- (S)-3-Hydroxybutyryl-CoA <=> Crotonyl-CoA + H2O in the cytoplasm. (S)-3-Hydroxybutanoyl-CoA hydro-lyase|3-hydroxyacyl-CoA dehydratase (3-hydroxybutanoyl-CoA)|crotonyl-coa hydratase (EC 4.2.1.17), encoded by PA1748 or PA5188.
- 2 (S)-Hydroxydecanoyl-CoA <=> CoA + beta-hydroxydecanoyl-beta-hydroxydecanoyl-S-CoA in the cytoplasm. poly(3-hydroxyalkanoic acid) synthase (EC 2.3.1.-), encoded by phaC1 or phaC2.
- GABA + 2-Oxoglutarate <=> L-Glutamate + 4-Oxobutanoate in the cytoplasm. 4-aminobutyrate transaminase (EC 2.6.1.19), encoded by PA0266.
- H2O + NADP + 4-Oxobutanoate => 2 H+ + NADPH + Succinate in the cytoplasm. succinate-semialdehyde dehydrogenase (NADP) (EC 1.2.1.16), encoded by gabD.
- NAD + H2O + 4-Oxobutanoate => NADH + 2 H+ + Succinate in the cytoplasm. succinate-semialdehyde dehydrogenase (NAD) (EC 1.2.1.16, 1.2.1.24), encoded by aruD.

Subsystem: Butanoate metabolism